One subsystem of Gut microbiome atlas model msp_0104, a genome-scale metabolic model of Emergencia timonensis (metagenomic species pangenome msp_0104): 164 reactions.
The model file names no subsystems; reactions are grouped by the subsystem or pathway that their identifiers have in BiGG, VMH, KEGG or MetaCyc, so a group may be only a fragment of its pathway.

- Cl- [boundary] ⇌ Cl- [cytosol]. t_Cl, no gene assigned.
- Sulfate [boundary] ⇌ Sulfate [cytosol]. t_Sulfate, no gene assigned.
- Cu2+ [boundary] ⇌ Cu2+ [cytosol]. t_Cu2+, no gene assigned.
- Mg [boundary] ⇌ Mg [cytosol]. t_Mg, no gene assigned.
- Ca2+ [boundary] ⇌ Ca2+ [cytosol]. t_Ca2+, no gene assigned.
- NH3 [boundary] ⇌ NH3 [cytosol]. t_NH3, no gene assigned.
- H2O [boundary] ⇌ H2O [cytosol]. t_H2O, no gene assigned.
- Biomass [boundary] ⇌ Biomass [cytosol]. t_Biomass, no gene assigned.
- Butyrate [boundary] ⇌ Butyrate [cytosol]. t_Butyrate, no gene assigned.
- D-Lactate [boundary] ⇌ D-Lactate [cytosol]. t_D-Lactate, no gene assigned.
- Ethanol [boundary] ⇌ Ethanol [cytosol]. t_Ethanol, no gene assigned.
- Formate [boundary] ⇌ Formate [cytosol]. t_Formate, no gene assigned.
- H2 [boundary] ⇌ H2 [cytosol]. t_H2, no gene assigned.
- L-Lactate [boundary] ⇌ L-Lactate [cytosol]. t_L-Lactate, no gene assigned.
- Nitrite [boundary] ⇌ Nitrite [cytosol]. t_Nitrite, no gene assigned.
- Phosphate [boundary] ⇌ Phosphate [cytosol]. t_Phosphate, no gene assigned.
- Propionate [boundary] ⇌ Propionate [cytosol]. t_Propionate, no gene assigned.
- O2 [boundary] ⇌ O2 [cytosol]. t_O2, no gene assigned.
- D-Glucose [boundary] ⇌ D-Glucose [cytosol]. t_D-Glucose, no gene assigned.
- CO2 [boundary] ⇌ CO2 [cytosol]. t_CO2, no gene assigned.
- Acetate [boundary] ⇌ Acetate [cytosol]. t_Acetate, no gene assigned.
- Succinate [boundary] ⇌ Succinate [cytosol]. t_Succinate, no gene assigned.
- (S,S)-2,3-Butanediol [boundary] ⇌ (S,S)-2,3-Butanediol [cytosol]. t_(S,S)-2,3-Butanediol, no gene assigned.
- H2S [boundary] ⇌ H2S [cytosol]. t_H2S, no gene assigned.
- Fe2+ [boundary] ⇌ Fe2+ [cytosol]. t_Fe2, no gene assigned.
- fe3 [boundary] ⇌ fe3 [cytosol]. t_fe3, no gene assigned.
- Acetaldehyde [boundary] ⇌ Acetaldehyde [cytosol]. t_Acetaldehyde, no gene assigned.
- Adenosine [boundary] ⇌ Adenosine [cytosol]. t_Adenosine, no gene assigned.
- Allantoin [boundary] ⇌ Allantoin [cytosol]. t_Allantoin, no gene assigned.
- AMP [boundary] ⇌ AMP [cytosol]. t_AMP, no gene assigned.
- Amylotriose [boundary] ⇌ Amylotriose [cytosol]. t_Amylotriose, no gene assigned.
- BIOT [boundary] ⇌ BIOT [cytosol]. t_BIOT, no gene assigned.
- Choline [boundary] ⇌ Choline [cytosol]. t_Choline, no gene assigned.
- Cytidine [boundary] ⇌ Cytidine [cytosol]. t_Cytidine, no gene assigned.
- Cytosine [boundary] ⇌ Cytosine [cytosol]. t_Cytosine, no gene assigned.
- D-Alanine [boundary] ⇌ D-Alanine [cytosol]. t_DAlanine, no gene assigned.
- Deoxyadenosine [boundary] ⇌ Deoxyadenosine [cytosol]. t_Deoxyadenosine, no gene assigned.
- Deoxycytidine [boundary] ⇌ Deoxycytidine [cytosol]. t_Deoxycytidine, no gene assigned.
- Deoxyguanosine [boundary] ⇌ Deoxyguanosine [cytosol]. t_Deoxyguanosine, no gene assigned.
- Deoxyinosine [boundary] ⇌ Deoxyinosine [cytosol]. t_Deoxyinosine, no gene assigned.
- Deoxyuridine [boundary] ⇌ Deoxyuridine [cytosol]. t_Deoxyuridine, no gene assigned.
- D-Ribose [boundary] ⇌ D-Ribose [cytosol]. t_DRibose, no gene assigned.
- D-Serine [boundary] ⇌ D-Serine [cytosol]. t_DSerine, no gene assigned.
- Glycerol [boundary] ⇌ Glycerol [cytosol]. t_Glycerol, no gene assigned.
- GSH [boundary] ⇌ GSH [cytosol]. t_GSH, no gene assigned.
- Guanine [boundary] ⇌ Guanine [cytosol]. t_Guanine, no gene assigned.
- H2S2O3 [boundary] ⇌ H2S2O3 [cytosol]. t_H2S2O3, no gene assigned.
- Heme [boundary] ⇌ Heme [cytosol]. t_Heme, no gene assigned.
- Homocysteine [boundary] ⇌ Homocysteine [cytosol]. t_Homocysteine, no gene assigned.
- HYXN [boundary] ⇌ HYXN [cytosol]. t_HYXN, no gene assigned.
- Inosine [boundary] ⇌ Inosine [cytosol]. t_Inosine, no gene assigned.
- LACT [boundary] ⇌ LACT [cytosol]. t_LACT, no gene assigned.
- L-Alanine [boundary] ⇌ L-Alanine [cytosol]. t_LAlanine, no gene assigned.
- L-Arginine [boundary] ⇌ L-Arginine [cytosol]. t_LArginine, no gene assigned.
- L-Asparagine [boundary] ⇌ L-Asparagine [cytosol]. t_LAsparagine, no gene assigned.
- L-Aspartate [boundary] ⇌ L-Aspartate [cytosol]. t_LAspartate, no gene assigned.
- L-Cysteine [boundary] ⇌ L-Cysteine [cytosol]. t_LCysteine, no gene assigned.
- L-Glutamate [boundary] ⇌ L-Glutamate [cytosol]. t_LGlutamate, no gene assigned.
- L-Glutamine [boundary] ⇌ L-Glutamine [cytosol]. t_LGlutamine, no gene assigned.
- L-Histidine [boundary] ⇌ L-Histidine [cytosol]. t_LHistidine, no gene assigned.
- L-Inositol [boundary] ⇌ L-Inositol [cytosol]. t_LInositol, no gene assigned.
- L-Isoleucine [boundary] ⇌ L-Isoleucine [cytosol]. t_LIsoleucine, no gene assigned.
- L-Leucine [boundary] ⇌ L-Leucine [cytosol]. t_LLeucine, no gene assigned.
- L-Lysine [boundary] ⇌ L-Lysine [cytosol]. t_LLysine, no gene assigned.
- L-Methionine [boundary] ⇌ L-Methionine [cytosol]. t_LMethionine, no gene assigned.
- L-Phenylalanine [boundary] ⇌ L-Phenylalanine [cytosol]. t_LPhenylalanine, no gene assigned.
- L-Threonine [boundary] ⇌ L-Threonine [cytosol]. t_LThreonine, no gene assigned.
- L-Tryptophan [boundary] ⇌ L-Tryptophan [cytosol]. t_LTryptophan, no gene assigned.
- L-Tyrosine [boundary] ⇌ L-Tyrosine [cytosol]. t_LTyrosine, no gene assigned.
- L-Valine [boundary] ⇌ L-Valine [cytosol]. t_LValine, no gene assigned.
- Maltose [boundary] ⇌ Maltose [cytosol]. t_Maltose, no gene assigned.
- Niacin [boundary] ⇌ Niacin [cytosol]. t_Niacin, no gene assigned.
- Ornithine [boundary] ⇌ Ornithine [cytosol]. t_Ornithine, no gene assigned.
- PPi [boundary] ⇌ PPi [cytosol]. t_PPi, no gene assigned.
- XAN [boundary] ⇌ XAN [cytosol]. t_XAN, no gene assigned.
- (R)-3-Hydroxybutanoate [boundary] ⇌ (R)-3-Hydroxybutanoate [cytosol]. t_(R)3Hydroxybutanoate, no gene assigned.
- 1,3-Propanediol [boundary] ⇌ 1,3-Propanediol [cytosol]. t_1,3Propanediol, no gene assigned.
- 5'-Deoxyadenosine [boundary] ⇌ 5'-Deoxyadenosine [cytosol]. t_5Deoxyadenosine, no gene assigned.
- Acetoacetate [boundary] ⇌ Acetoacetate [cytosol]. t_Acetoacetate, no gene assigned.
- BET [boundary] ⇌ BET [cytosol]. t_BET, no gene assigned.
- Calomide [boundary] ⇌ Calomide [cytosol]. t_Calomide, no gene assigned.
- Cbl [boundary] ⇌ Cbl [cytosol]. t_Cbl, no gene assigned.
- Citrate [boundary] ⇌ Citrate [cytosol]. t_Citrate, no gene assigned.
- Cys-Gly [boundary] ⇌ Cys-Gly [cytosol]. t_CysGly, no gene assigned.
- Glycine [boundary] ⇌ Glycine [cytosol]. t_Glycine, no gene assigned.
- Glycolaldehyde [boundary] ⇌ Glycolaldehyde [cytosol]. t_Glycolaldehyde, no gene assigned.
- L-Proline [boundary] ⇌ L-Proline [cytosol]. t_LProline, no gene assigned.
- Maltohexaose [boundary] ⇌ Maltohexaose [cytosol]. t_Maltohexaose, no gene assigned.
- Methanol [boundary] ⇌ Methanol [cytosol]. t_Methanol, no gene assigned.
- N-Acetyl-D-glucosamine [boundary] ⇌ N-Acetyl-D-glucosamine [cytosol]. t_NAcetylDglucosamine, no gene assigned.
- PM [boundary] ⇌ PM [cytosol]. t_PM, no gene assigned.
- Putrescine [boundary] ⇌ Putrescine [cytosol]. t_Putrescine, no gene assigned.
- Pyridoxal [boundary] ⇌ Pyridoxal [cytosol]. t_Pyridoxal, no gene assigned.
- Riboflavin [boundary] ⇌ Riboflavin [cytosol]. t_Riboflavin, no gene assigned.
- Salicin [boundary] ⇌ Salicin [cytosol]. t_Salicin, no gene assigned.
- Sorbitol [boundary] ⇌ Sorbitol [cytosol]. t_Sorbitol, no gene assigned.
- Spermidine [boundary] ⇌ Spermidine [cytosol]. t_Spermidine, no gene assigned.
- Taurine [boundary] ⇌ Taurine [cytosol]. t_Taurine, no gene assigned.
- Thiamin [boundary] ⇌ Thiamin [cytosol]. t_Thiamin, no gene assigned.
- Thymidine [boundary] ⇌ Thymidine [cytosol]. t_Thymidine, no gene assigned.
- Thyminose [boundary] ⇌ Thyminose [cytosol]. t_Thyminose, no gene assigned.
- TRHL [boundary] ⇌ TRHL [cytosol]. t_TRHL, no gene assigned.
- Tryptamine [boundary] ⇌ Tryptamine [cytosol]. t_Tryptamine, no gene assigned.
- Tyramine [boundary] ⇌ Tyramine [cytosol]. t_Tyramine, no gene assigned.
- Uracil [boundary] ⇌ Uracil [cytosol]. t_Uracil, no gene assigned.
- Uridine [boundary] ⇌ Uridine [cytosol]. t_Uridine, no gene assigned.
- Ursin [boundary] ⇌ Ursin [cytosol]. t_Ursin, no gene assigned.
- Mn2+ [boundary] ⇌ Mn2+ [cytosol]. t_Mn2+, no gene assigned.
- Formaldehyde [boundary] ⇌ Formaldehyde [cytosol]. t_Formaldehyde, no gene assigned.
- Fumarate [boundary] ⇌ Fumarate [cytosol]. t_Fumarate, no gene assigned.
- Oxidized glutathione [boundary] ⇌ Oxidized glutathione [cytosol]. t_Oxidized glutathione, no gene assigned.
- Adenine [boundary] ⇌ Adenine [cytosol]. t_Adenine, no gene assigned.
- Nicotinamide [boundary] ⇌ Nicotinamide [cytosol]. t_Nicotinamide, no gene assigned.
- 4-Hydroxybenzoate [boundary] ⇌ 4-Hydroxybenzoate [cytosol]. t_4-Hydroxybenzoate, no gene assigned.
- Co2+ [boundary] ⇌ Co2+ [cytosol]. t_Co2+, no gene assigned.
- D-Glutamate [boundary] ⇌ D-Glutamate [cytosol]. t_D-Glutamate, no gene assigned.
- Nitrate [boundary] ⇌ Nitrate [cytosol]. t_Nitrate, no gene assigned.
- Chorismate [boundary] ⇌ Chorismate [cytosol]. t_Chorismate, no gene assigned.
- Folate [boundary] ⇌ Folate [cytosol]. t_Folate, no gene assigned.
- N-Acetyl-D-mannosamine [boundary] ⇌ N-Acetyl-D-mannosamine [cytosol]. t_N-Acetyl-D-mannosamine, no gene assigned.
- Siroheme [boundary] ⇌ Siroheme [cytosol]. t_Siroheme, no gene assigned.
- Menaquinone 7 [boundary] ⇌ Menaquinone 7 [cytosol]. t_Menaquinone 7, no gene assigned.
- NADH [cytosol] + 5 H+ [cytosol] + Menaquinone 7 [cytosol] → NAD [cytosol] + mql7 [cytosol] + 4 H+ [extracellularC]. NADH dehydrogenase (menaquinone-7 & 4 protons) (EC 1.6.5.3), no gene assigned.
- NADH [cytosol] + 3 H+ [cytosol] + Menaquinone 7 [cytosol] → NAD [cytosol] + mql7 [cytosol] + 2 H+ [extracellularC]. NADH dehydrogenase (Menaquinone 7 & 2 protons), no gene assigned.
- 2-Demethylmenaquinone 8 [boundary] ⇌ 2-Demethylmenaquinone 8 [cytosol]. t_2-Demethylmenaquinone 8, no gene assigned.
- NADH [cytosol] + 2-Demethylmenaquinone 8 [cytosol] + H+ [extracellularC] → NAD [cytosol] + 2-Demethylmenaquinol 8 [cytosol]. NADH dehydrogenase (demethylmenaquinone-8 & 3 protons) (periplasm) (EC 1.6.5.3), no gene assigned.
- NADH [cytosol] + 3.8 H+ [cytosol] + 2-Demethylmenaquinone 8 [cytosol] → NAD [cytosol] + 2-Demethylmenaquinol 8 [cytosol] + 2.8 H+ [extracellularC]. NADH dehydrogenase (demethylmenaquinone-8 & 2.8 protons) (EC 1.6.5.3), no gene assigned.
- Menaquinone 8 [boundary] ⇌ Menaquinone 8 [cytosol]. t_Menaquinone 8, no gene assigned.
- NADH [cytosol] + 4 H+ [cytosol] + Menaquinone 8 [cytosol] → NAD [cytosol] + Menaquinol 8 [cytosol] + 3 H+ [extracellularC]. NADH dehydrogenase (menaquinone-8 & 3 protons) (periplasm) (EC 1.6.5.3), no gene assigned.
- NADH [cytosol] + 3 H+ [cytosol] + Menaquinone 8 [cytosol] → NAD [cytosol] + Menaquinol 8 [cytosol] + 2 H+ [extracellularC]. NADH dehydrogenase (menaquinone-8 & 2 protons) (EC 1.6.5.3), no gene assigned.
- Ubiquinone-8 [boundary] ⇌ Ubiquinone-8 [cytosol]. t_Ubiquinone-8, no gene assigned.
- 2-Oxobutyrate [boundary] ⇌ 2-Oxobutyrate [cytosol]. t_2-Oxobutyrate, no gene assigned.
- 3MOP [boundary] ⇌ 3MOP [cytosol]. t_3MOP, no gene assigned.
- ABEE [boundary] ⇌ ABEE [cytosol]. t_ABEE, no gene assigned.
- Neu5Ac [boundary] ⇌ Neu5Ac [cytosol]. t_Neu5Ac, no gene assigned.
- Glycerol-3-phosphate [boundary] ⇌ Glycerol-3-phosphate [cytosol]. t_Glycerol-3-phosphate, no gene assigned.
- H+ [boundary] ⇌ H+ [cytosol]. t_H+, no gene assigned.
- indol [boundary] ⇌ indol [cytosol]. t_indol, no gene assigned.
- Nicotinamide ribonucleotide [boundary] ⇌ Nicotinamide ribonucleotide [cytosol]. t_Nicotinamide ribonucleotide, no gene assigned.
- PAN [boundary] ⇌ PAN [cytosol]. t_PAN, no gene assigned.
- Pyridoxal phosphate [boundary] ⇌ Pyridoxal phosphate [cytosol]. t_Pyridoxal phosphate, no gene assigned.
- Zn2+ [boundary] ⇌ Zn2+ [cytosol]. t_Zn2+, no gene assigned.
- 1,2-Diacyl-sn-glycerol dioctadecanoyl [boundary] ⇌ 1,2-Diacyl-sn-glycerol dioctadecanoyl [cytosol]. t_1,2-Diacyl-sn-glycerol dioctadecanoyl, no gene assigned.
- meso-2,6-Diaminopimelate [boundary] ⇌ meso-2,6-Diaminopimelate [cytosol]. t_meso-2,6-Diaminopimelate, no gene assigned.
- L-Serine [boundary] ⇌ L-Serine [cytosol]. t_L-Serine, no gene assigned.
- D-Fructose [boundary] ⇌ D-Fructose [cytosol]. t_D-Fructose, no gene assigned.
- D-Mannose [boundary] ⇌ D-Mannose [cytosol]. t_D-Mannose, no gene assigned.
- Oxalate [boundary] ⇌ Oxalate [cytosol]. t_Oxalate, no gene assigned.
- beta D-Galactose [boundary] ⇌ beta D-Galactose [cytosol]. t_beta D-Galactose, no gene assigned.
- L-Fucose [boundary] ⇌ L-Fucose [cytosol]. t_L-Fucose, no gene assigned.
- Starch [boundary] ⇌ Starch [cytosol]. t_Starch, no gene assigned.
- octanoate [boundary] ⇌ octanoate [cytosol]. t_octanoate, no gene assigned.
- Linolenate [boundary] ⇌ Linolenate [cytosol]. t_Linolenate, no gene assigned.
- Amylose [boundary] ⇌ Amylose [cytosol]. t_Amylose, no gene assigned.
- Linoleate [boundary] ⇌ Linoleate [cytosol]. t_Linoleate, no gene assigned.
- Isovaleric acid [boundary] ⇌ Isovaleric acid [cytosol]. t_Isovaleric_acid, no gene assigned.
- H2O2 [boundary] ⇌ H2O2 [cytosol]. t_H2O2, no gene assigned.
- NO [boundary] ⇌ NO [cytosol]. t_Nitric_oxide, no gene assigned.
- NADH [cytosol] + 4 H+ [cytosol] + Ubiquinone-8 [cytosol] → NAD [cytosol] + Ubiquinol-8 [cytosol] + 3 H+ [extracellularC]. NADH dehydrogenase (ubiquinone-8 & 3 protons) (periplasm) (EC 1.6.5.3), no gene assigned.
- QH2 [cytosol] → Q [cytosol] + 2 H+ [extracellularC]. NADH:ubiquinone oxidoreductase (EC 1.6.5.3, 1.6.99.3), no gene assigned.
- NADH [cytosol] + 5 H+ [cytosol] + Ubiquinone-8 [cytosol] → NAD [cytosol] + Ubiquinol-8 [cytosol] + 4 H+ [extracellularC]. NADH dehydrogenase (ubiquinone-8 & 4 protons) (EC 1.6.5.3), no gene assigned.
- NADH [cytosol] + 5 H+ [cytosol] + methylmenaquinone 7 [cytosol] → NAD [cytosol] + methymenaquinol 7 [cytosol] + 4 H+ [extracellularC]. NADH dehydrogenase (methylmenaquinone-7 & 4 protons) (EC 1.6.5.3), no gene assigned.
- NADH [cytosol] + 4.5 H+ [cytosol] + Ubiquinone-8 [cytosol] → NAD [cytosol] + Ubiquinol-8 [cytosol] + 3.5 H+ [extracellularC]. NADH dehydrogenase (ubiquinone-8 & 3.5 protons) (EC 1.6.5.3), no gene assigned.
- Sulfite [boundary] ⇌ Sulfite [cytosol]. t_Sulfite, no gene assigned.

Subsystem: Transport